One subsystem of Generated from BioCyc Pathway/Genome Database (bernardnguyen/RetSynth), a genome-scale metabolic model of an organism or community that the file does not name: 4 reactions.

reaction | equation | compartment | EC | gene rule | PMID
RXN-12597 | kauralexin A1 + oxygen => kauralexin A3 + H2O | CCO-CYTOSOL | 1.13.12.- | - | -
RXN-12598 | kauralexin A3 + NADPH + oxygen => NADP+ + H2O + kauralexin A2 | CCO-CYTOSOL | 1.14.13.- | - | -
RXN-12600 | kauralexin B1 + oxygen => kauralexin B3 + H2O | CCO-CYTOSOL | 1.13.12.- | - | -
RXN-12601 | kauralexin B3 + NADPH + oxygen => NADP+ + H2O + kauralexin B2 | CCO-CYTOSOL | 1.14.13.- | - | -

Subsystem: kauralexin biosynthesis